Gut microbiome atlas model msp_0968c: Pentose and glucuronate interconversions
Organism: Veillonella magna (metagenomic species pangenome msp_0968c)
5 reactions.
The model file names no subsystems; reactions are grouped by the subsystem or pathway that their identifiers have in BiGG, VMH, KEGG or MetaCyc, so a group may be only a fragment of its pathway.

1. 2,5-dioxopentanoate:NADP+ 5-oxidoreductase (rxn00196), EC 1.2.1.26
   H2O + NADP + 2,5-Dioxopentanoate → NADPH + 2-Oxoglutarate + 2 H+  (cytosol)

2. UTP:alpha-D-glucose-1-phosphate uridylyltransferase (rxn00213), EC 2.7.7.9
   UTP + Glucose-1-phosphate ⇌ PPi + UDP-glucose  (cytosol)

3. UDPglucose:NAD+ oxidoreductase (rxn00211), EC 1.1.1.22
   H2O + 2 NAD + UDP-glucose → 2 NADH + 3 H+ + UDPglucuronate  (cytosol)

4. D-Altronate hydro-lyase (rxn01122), EC 4.2.1.7
   D-Altronate → H2O + 2-keto-3-deoxygluconate  (cytosol)

5. beta-D-Glucuronoside glucuronosohydrolase (rxn06005), EC 3.2.1.31
   H2O + Glucuronide → Alcohol + Glucuronate  (cytosol)